Biosynthesis of secondary metabolites - Corynebacterium lizhenjunii (part 2 of 2)
KEGG pathway cliz01110
Organism: Corynebacterium lizhenjunii (Prokaryotes > Bacteria > Actinomycetota > Corynebacterium)
Projected from a reference pathway through KEGG orthologs, so not all of it need apply to this organism.

Further reactions
trans,trans-Farnesyl diphosphate <=> di-trans,poly-cis-Undecaprenyl diphosphate. trans,trans-Farnesyl diphosphate + 8 Isopentenyl diphosphate <=> di-trans,poly-cis-Undecaprenyl diphosphate + 8 Diphosphate (R06447, EC 2.5.1.31). Catalysed by undecaprenyl diphosphate synthase: G7Y31_08615.
Acetyl-CoA <=> Malonyl-CoA. ATP + Acetyl-CoA + HCO3- <=> ADP + Orthophosphate + Malonyl-CoA (R00742, EC 6.4.1.2). Catalysed by acetyl-CoA/propionyl-CoA/long-chain acyl-CoA carboxylase, biotin carboxylase, biotin carboxyl carrier protein: G7Y31_09095, G7Y31_09235.
Acetate <=> Acetyl-CoA. ATP + Acetate + CoA <=> AMP + Diphosphate + Acetyl-CoA (R00235, EC 6.2.1.1). Catalysed by acetyl-CoA synthetase: G7Y31_01900, G7Y31_03845.
Malonyl-CoA <=> Dodecanoyl-[acyl-carrier protein]. Malonyl-CoA + Acetyl-CoA <=> Dodecanoyl-[acyl-carrier protein] (R11671). Catalysed by 3-oxoacyl-[acyl-carrier protein] reductase: G7Y31_10260.
Pyruvate <=> Phosphoenolpyruvate. ATP + Pyruvate <=> ADP + Phosphoenolpyruvate (R00200, EC 2.7.1.40). Catalysed by pyruvate kinase: pyk (G7Y31_07735).
Pyruvate <=> Acetyl-CoA. Pyruvate + CoA + NAD+ <=> Acetyl-CoA + CO2 + NADH + H+ (R00209, EC 1.2.1.104). Catalysed by pyruvate dehydrogenase E1 component: aceE (G7Y31_08425); dihydrolipoyl dehydrogenase: lpdA; pyruvate dehydrogenase E2 component (dihydrolipoyllysine-residue acetyltransferase): sucB (G7Y31_08210).
Oxaloacetate <=> Phosphoenolpyruvate. GTP + Oxaloacetate <=> GDP + Phosphoenolpyruvate + CO2 (R00431, EC 4.1.1.32). Catalysed by phosphoenolpyruvate carboxykinase (GTP): G7Y31_10940.
Oxaloacetate <=> Phosphoenolpyruvate. ITP + Oxaloacetate <=> IDP + Phosphoenolpyruvate + CO2 (R00726, EC 4.1.1.32). Catalysed by phosphoenolpyruvate carboxykinase (GTP): G7Y31_10940.
L-Tyrosine <=> 3-(4-Hydroxyphenyl)pyruvate. L-Tyrosine + 2-Oxoglutarate <=> 3-(4-Hydroxyphenyl)pyruvate + L-Glutamate (R00734, EC 2.6.1.9). Catalysed by histidinol-phosphate aminotransferase: hisC, G7Y31_07820.
Isopentenyl diphosphate + Geranyl diphosphate <=> 2-cis,6-trans-Farnesyl diphosphate. Geranyl diphosphate + Isopentenyl diphosphate <=> 2-cis,6-trans-Farnesyl diphosphate + Diphosphate (R08528, EC 2.5.1.68). Catalysed by short-chain Z-isoprenyl diphosphate synthase: G7Y31_04060.
Dimethylallyl diphosphate <=> tRNA containing 6-isopentenyladenosine. Dimethylallyl diphosphate + tRNA adenine <=> Diphosphate + tRNA containing 6-isopentenyladenosine (R01122, EC 2.5.1.75). Catalysed by tRNA dimethylallyltransferase: miaA (G7Y31_07155).
Dimethylallyl diphosphate <=> 1-Hydroxy-2-methyl-2-butenyl 4-diphosphate. Dimethylallyl diphosphate + 2 Oxidized ferredoxin + H2O <=> 1-Hydroxy-2-methyl-2-butenyl 4-diphosphate + 2 Reduced ferredoxin + 2 H+ (R08210, EC 1.17.7.4). Catalysed by 4-hydroxy-3-methylbut-2-en-1-yl diphosphate reductase: G7Y31_04150.
2,3-Dihydroxybenzoate <=> Enterochelin. 6 ATP + 3 2,3-Dihydroxybenzoate + 3 L-Serine <=> Enterochelin + 6 AMP + 6 Diphosphate (R07644, EC 6.3.2.14). Catalysed by enterobactin synthetase component D / holo-[acyl-carrier protein] synthase: G7Y31_07370.
L-Valine <=> 3-Methyl-2-oxobutanoic acid. L-Valine + Pyruvate <=> 3-Methyl-2-oxobutanoic acid + L-Alanine (R01215, EC 2.6.1.66). Catalysed by alanine-synthesizing transaminase: G7Y31_10810.
2-Oxoglutarate <=> Succinyl-CoA. 2-Oxoglutarate + CoA + NAD+ <=> Succinyl-CoA + CO2 + NADH + H+ (R08549, EC 1.2.1.105). Catalysed by dihydrolipoyl dehydrogenase: lpdA; multifunctional 2-oxoglutarate metabolism enzyme: G7Y31_04420.
L-Glutamate <=> L-Glutamyl 5-phosphate. ATP + L-Glutamate <=> ADP + L-Glutamyl 5-phosphate (R00239, EC 2.7.2.11). Catalysed by glutamate 5-kinase: G7Y31_08855.
L-Glutamate <=> N-Acetyl-L-glutamate. Acetyl-CoA + L-Glutamate <=> CoA + N-Acetyl-L-glutamate (R00259, EC 2.3.1.1). Catalysed by glutamate N-acetyltransferase / amino-acid N-acetyltransferase: argJ (G7Y31_05420); N-acetylglutamate synthase: G7Y31_10510.
N-Acetyl-L-glutamate <=> N-Acetyl-L-glutamate 5-phosphate. ATP + N-Acetyl-L-glutamate <=> ADP + N-Acetyl-L-glutamate 5-phosphate (R02649, EC 2.7.2.8). Catalysed by acetylglutamate kinase: argB (G7Y31_05425).
Uroporphyrinogen I <=> Coproporphyrinogen I. Uroporphyrinogen I <=> Coproporphyrinogen I + 4 CO2 (R04972, EC 4.1.1.37). Catalysed by uroporphyrinogen decarboxylase: hemE.
Coproporphyrinogen III <=> Coproporphyrin III. Coproporphyrinogen III + 3 Oxygen <=> Coproporphyrin III + 3 Hydrogen peroxide (R04178, EC 1.3.3.15). Catalysed by protoporphyrinogen/coproporphyrinogen III oxidase: G7Y31_01470.
Heme <=> Heme O. Heme + H2O + trans,trans-Farnesyl diphosphate <=> Heme O + Diphosphate (R07411, EC 2.5.1.141). Catalysed by heme o synthase: G7Y31_06105.
3-Phospho-D-glycerate <=> 3-Phospho-D-glyceroyl phosphate. ATP + 3-Phospho-D-glycerate <=> ADP + 3-Phospho-D-glyceroyl phosphate (R01512, EC 2.7.2.3). Catalysed by phosphoglycerate kinase: G7Y31_06145.
3-Phospho-D-glycerate <=> 3-Phosphonooxypyruvate. 3-Phospho-D-glycerate + NAD+ <=> 3-Phosphonooxypyruvate + NADH + H+ (R01513, EC 1.1.1.95). Catalysed by D-3-phosphoglycerate dehydrogenase / 2-oxoglutarate reductase: G7Y31_05025.
L-Serine <=> Pyruvate. L-Serine <=> Pyruvate + Ammonia (R00220, EC 4.3.1.17, 4.3.1.19). Catalysed by L-serine dehydratase: G7Y31_06405; threonine dehydratase: ilvA (G7Y31_07880).
L-Serine <=> O-Phospho-L-serine. O-Phospho-L-serine + H2O <=> L-Serine + Orthophosphate (R00582, EC 3.1.3.3). Catalysed by phosphoserine phosphatase: serB (G7Y31_09960).
O-Phospho-L-serine <=> 3-Phosphonooxypyruvate. O-Phospho-L-serine + 2-Oxoglutarate <=> 3-Phosphonooxypyruvate + L-Glutamate (R04173, EC 2.6.1.52). Catalysed by phosphoserine aminotransferase: G7Y31_03415.
L-Cystathionine <=> L-Homocysteine. L-Cystathionine + H2O <=> L-Homocysteine + Ammonia + Pyruvate (R01286, EC 4.4.1.13). Catalysed by cysteine-S-conjugate beta-lyase: G7Y31_08720.
2-(2'-Methylthio)ethylmalic acid <=> 3-(2'-Methylthio)ethylmalic acid (R08620, EC 4.2.1.170). Catalysed by 3-isopropylmalate/(R)-2-methylmalate dehydratase large subunit: leuC.
2-Oxo-5-methylthiopentanoic acid <=> Homomethionine. 2-Oxo-5-methylthiopentanoic acid + L-Amino acid <=> Homomethionine + 2-Oxo acid (R08622, EC 2.6.1.-). Catalysed by branched-chain amino acid aminotransferase: G7Y31_08195.
L-Homocysteine <=> L-Methionine. 5-Methyltetrahydropteroyltri-L-glutamate + L-Homocysteine <=> Tetrahydropteroyltri-L-glutamate + L-Methionine (R04405, EC 2.1.1.14). Catalysed by 5-methyltetrahydropteroyltriglutamate--homocysteine methyltransferase: metE (G7Y31_00175), G7Y31_07890.
L-Homocysteine <=> L-Methionine. S-Methyl-L-methionine + L-Homocysteine <=> 2 L-Methionine (R11063, EC 2.1.1.10). Catalysed by homocysteine S-methyltransferase: mmuM (G7Y31_09645).
D-Glycerate <=> 2-Phospho-D-glycerate. D-Glycerate + ATP <=> 2-Phospho-D-glycerate + ADP (R08572, EC 2.7.1.165). Catalysed by glycerate 2-kinase: G7Y31_07715.
2-Phospho-D-glycerate <=> Phosphoenolpyruvate. 2-Phospho-D-glycerate <=> Phosphoenolpyruvate + H2O (R00658, EC 4.2.1.11). Catalysed by enolase 1/2/3: eno (G7Y31_03995).
2-Phospho-D-glycerate <=> 3-Phospho-D-glycerate (R01518, EC 5.4.2.11). Catalysed by 2,3-bisphosphoglycerate-dependent phosphoglycerate mutase: G7Y31_01375.
Ammonia <=> L-Glutamine. L-Glutamine + H2O <=> L-Glutamate + Ammonia (R00256, EC 3.5.1.2, 6.3.5.5). Catalysed by glutaminase: G7Y31_09805; carbamoyl-phosphate synthase large subunit: carB; carbamoyl-phosphate synthase small subunit: carA; phosphoribosylformylglycinamidine synthase subunit PurQ / glutaminase: purQ (G7Y31_10290).
L-Proline <=> (S)-1-Pyrroline-5-carboxylate. L-Proline + NAD+ <=> (S)-1-Pyrroline-5-carboxylate + NADH + H+ (R01248, EC 1.5.1.2). Catalysed by pyrroline-5-carboxylate reductase: proC (G7Y31_01405).
L-Proline <=> (S)-1-Pyrroline-5-carboxylate. L-Proline + NADP+ <=> (S)-1-Pyrroline-5-carboxylate + NADPH + H+ (R01251, EC 1.5.1.2). Catalysed by pyrroline-5-carboxylate reductase: proC.
L-Proline <=> (S)-1-Pyrroline-5-carboxylate. L-Proline + Quinone <=> (S)-1-Pyrroline-5-carboxylate + Hydroquinone (R01253, EC 1.5.5.2). Catalysed by RHH-type transcriptional regulator, proline utilization regulon repressor / proline dehydrogenase / delta 1-pyrroline-5-carboxylate dehydrogenase: G7Y31_10740.
ATP + Glycerol <=> ADP + sn-Glycerol 3-phosphate (R00847, EC 2.7.1.30). Catalysed by glycerol kinase: glpK (G7Y31_11045).
Links sn-Glycerol 3-phosphate and Glycerol. sn-Glycerol 3-phosphate + H2O <=> Glycerol + Orthophosphate (R00841, EC 3.1.3.21). Catalysed by glycerol-1-phosphatase: G7Y31_05510.
Phosphatidate <=> CDP-diacylglycerol. CTP + Phosphatidate <=> Diphosphate + CDP-diacylglycerol (R01799, EC 2.7.7.41). Catalysed by phosphatidate cytidylyltransferase: G7Y31_07510.
Phosphatidate <=> 1-Acyl-sn-glycerol 3-phosphate. Phosphatidate + CoA <=> 1-Acyl-sn-glycerol 3-phosphate + Acyl-CoA (R02241, EC 2.3.1.51). Catalysed by 1-acyl-sn-glycerol-3-phosphate acyltransferase: G7Y31_08125.
ADP <=> ATP. ATP + NDP <=> ADP + Nucleoside triphosphate (R00331, EC 2.7.4.6). Catalysed by nucleoside-diphosphate kinase: ndk (G7Y31_08905).
L-Glutamate 5-semialdehyde <=> L-Glutamyl 5-phosphate. L-Glutamate 5-semialdehyde + Orthophosphate + NADP+ <=> L-Glutamyl 5-phosphate + NADPH + H+ (R03313, EC 1.2.1.41). Catalysed by glutamate-5-semialdehyde dehydrogenase: G7Y31_08845.
N-Acetyl-L-glutamate 5-semialdehyde <=> N-Acetyl-L-glutamate 5-phosphate. N-Acetyl-L-glutamate 5-semialdehyde + Orthophosphate + NADP+ <=> N-Acetyl-L-glutamate 5-phosphate + NADPH + H+ (R03443, EC 1.2.1.38). Catalysed by N-acetyl-gamma-glutamyl-phosphate reductase: G7Y31_05415.
L-Ornithine <=> L-Proline. L-Ornithine <=> L-Proline + Ammonia (R00671, EC 4.3.1.12). Catalysed by ornithine cyclodeaminase: G7Y31_05460.
sn-Glycerol 3-phosphate <=> Glycerone phosphate. sn-Glycerol 3-phosphate + NAD+ <=> Glycerone phosphate + NADH + H+ (R00842, EC 1.1.1.94). Catalysed by glycerol-3-phosphate dehydrogenase (NAD(P)+): G7Y31_05205.
sn-Glycerol 3-phosphate <=> Glycerone phosphate. sn-Glycerol 3-phosphate + NADP+ <=> Glycerone phosphate + NADPH + H+ (R00844, EC 1.1.1.94). Catalysed by glycerol-3-phosphate dehydrogenase (NAD(P)+): G7Y31_05205.
D-Ribulose 5-phosphate <=> D-Xylulose 5-phosphate (R01529, EC 5.1.3.1). Catalysed by ribulose-phosphate 3-epimerase: rpe (G7Y31_06200).
2-Polyprenyl-6-methoxy-1,4-benzoquinone <=> 2-Polyprenyl-3-methyl-6-methoxy-1,4-benzoquinone. 2-Polyprenyl-6-methoxy-1,4-benzoquinone + S-Adenosyl-L-methionine <=> 2-Polyprenyl-3-methyl-6-methoxy-1,4-benzoquinone + S-Adenosyl-L-homocysteine (R08774). Catalysed by demethylmenaquinone methyltransferase / 2-methoxy-6-polyprenyl-1,4-benzoquinol methylase: G7Y31_01630.
D-Fructose 6-phosphate <=> D-Fructose 1,6-bisphosphate. ATP + D-Fructose 6-phosphate <=> ADP + D-Fructose 1,6-bisphosphate (R00756, EC 2.7.1.11). Catalysed by ATP-dependent phosphofructokinase / diphosphate-dependent phosphofructokinase: G7Y31_04940.
D-Fructose 1,6-bisphosphate <=> Glycerone phosphate + D-Glyceraldehyde 3-phosphate (R01068, EC 4.1.2.13). Catalysed by fructose-bisphosphate aldolase, class II: fbaA (G7Y31_10650).
D-Glyceraldehyde 3-phosphate <=> Glycerone phosphate (R01015, EC 5.3.1.1). Catalysed by triosephosphate isomerase (TIM): G7Y31_06140.
D-Glyceraldehyde 3-phosphate <=> 3-Phospho-D-glyceroyl phosphate. D-Glyceraldehyde 3-phosphate + Orthophosphate + NAD+ <=> 3-Phospho-D-glyceroyl phosphate + NADH + H+ (R01061, EC 1.2.1.12). Catalysed by glyceraldehyde 3-phosphate dehydrogenase (phosphorylating): G7Y31_03925, gap (G7Y31_06150).
D-Glyceraldehyde 3-phosphate + D-Fructose 6-phosphate <=> D-Erythrose 4-phosphate + D-Xylulose 5-phosphate. D-Fructose 6-phosphate + D-Glyceraldehyde 3-phosphate <=> D-Erythrose 4-phosphate + D-Xylulose 5-phosphate (R01067, EC 2.2.1.1). Catalysed by transketolase: G7Y31_06110.
D-Glyceraldehyde 3-phosphate + Sedoheptulose 7-phosphate <=> D-Xylulose 5-phosphate + D-Ribose 5-phosphate. Sedoheptulose 7-phosphate + D-Glyceraldehyde 3-phosphate <=> D-Ribose 5-phosphate + D-Xylulose 5-phosphate (R01641, EC 2.2.1.1). Catalysed by transketolase: G7Y31_06110.
D-Ribose 5-phosphate <=> 5-Phospho-alpha-D-ribose 1-diphosphate. ATP + D-Ribose 5-phosphate <=> AMP + 5-Phospho-alpha-D-ribose 1-diphosphate (R01049, EC 2.7.6.1). Catalysed by ribose-phosphate pyrophosphokinase: G7Y31_03950.
D-Ribose 5-phosphate <=> D-Ribulose 5-phosphate (R01056, EC 5.3.1.6). Catalysed by ribose 5-phosphate isomerase B: G7Y31_09020.
D-Glyceraldehyde 3-phosphate + Sedoheptulose 7-phosphate <=> D-Erythrose 4-phosphate + D-Fructose 6-phosphate. Sedoheptulose 7-phosphate + D-Glyceraldehyde 3-phosphate <=> D-Erythrose 4-phosphate + D-Fructose 6-phosphate (R08575, EC 2.2.1.2). Catalysed by transaldolase: tal (G7Y31_06115).
D-Fructose 6-phosphate <=> D-Fructose 1,6-bisphosphate. D-Fructose 1,6-bisphosphate + H2O <=> D-Fructose 6-phosphate + Orthophosphate (R00762, EC 3.1.3.11). Catalysed by fructose-1,6-bisphosphatase II: glpX (G7Y31_04125).
D-Fructose 6-phosphate <=> D-Fructose 1,6-bisphosphate. Diphosphate + D-Fructose 6-phosphate <=> Orthophosphate + D-Fructose 1,6-bisphosphate (R00764, EC 2.7.1.90). Catalysed by ATP-dependent phosphofructokinase / diphosphate-dependent phosphofructokinase: G7Y31_04940.
2-Oxoadipate <=> Glutaryl-CoA. 2-Oxoadipate + CoA + NAD+ <=> Glutaryl-CoA + CO2 + NADH + H+ (R01933, EC 1.2.1.-). Catalysed by dihydrolipoyl dehydrogenase: lpdA.
Glutaryl-CoA <=> Crotonoyl-CoA. Glutaryl-CoA + Electron-transferring flavoprotein <=> Crotonoyl-CoA + Reduced electron-transferring flavoprotein + CO2 (R02488, EC 1.3.8.6). Catalysed by glutaryl-CoA dehydrogenase: G7Y31_02865, G7Y31_03855, G7Y31_08370.
Indole <=> L-Tryptophan. L-Serine + Indole <=> L-Tryptophan + H2O (R00674, EC 4.2.1.20). Catalysed by tryptophan synthase alpha chain: trpA; tryptophan synthase beta chain: trpB.
Propanoyl-CoA <=> (S)-Methylmalonyl-CoA. ATP + Propanoyl-CoA + HCO3- <=> ADP + Orthophosphate + (S)-Methylmalonyl-CoA (R01859, EC 6.4.1.3). Catalysed by acetyl-CoA/propionyl-CoA/long-chain acyl-CoA carboxylase, biotin carboxylase, biotin carboxyl carrier protein: G7Y31_09095, G7Y31_09235; propionyl-CoA/long-chain acyl-CoA carboxylase carboxyl transferase subunit: G7Y31_09195, G7Y31_09205; acyl-CoA carboxylase epsilon subunit: G7Y31_09210.
Prephenate <=> 3-(4-Hydroxyphenyl)pyruvate. Prephenate + NAD+ <=> 3-(4-Hydroxyphenyl)pyruvate + CO2 + NADH + H+ (R01728, EC 1.3.1.12). Catalysed by prephenate dehydrogenase: G7Y31_00715.
Isocitrate <=> Oxalosuccinate. Isocitrate + NADP+ <=> Oxalosuccinate + NADPH + H+ (R01899, EC 1.1.1.42). Catalysed by isocitrate dehydrogenase: G7Y31_09380.
Oxalosuccinate <=> 2-Oxoglutarate. Oxalosuccinate <=> 2-Oxoglutarate + CO2 (R00268, EC 1.1.1.42). Catalysed by isocitrate dehydrogenase: G7Y31_09380.
(S)-Malate <=> Oxaloacetate. (S)-Malate + Quinone <=> Oxaloacetate + Hydroquinone (R00361, EC 1.1.5.4). Catalysed by malate dehydrogenase (quinone): mqo (G7Y31_07445).
(S)-Malate <=> Fumarate. (S)-Malate <=> Fumarate + H2O (R01082, EC 4.2.1.2). Catalysed by fumarate hydratase, class II: G7Y31_04120.
D-Glucose 1-phosphate <=> alpha-D-Glucose 6-phosphate (R00959, EC 5.4.2.2). Catalysed by phosphoglucomutase: G7Y31_10025.
alpha-D-Glucose 6-phosphate <=> beta-D-Glucose 6-phosphate (R02739, EC 5.3.1.9). Catalysed by glucose-6-phosphate isomerase: pgi (G7Y31_03510).
beta-D-Glucose 6-phosphate <=> D-Glucono-1,5-lactone 6-phosphate. beta-D-Glucose 6-phosphate + NADP+ <=> D-Glucono-1,5-lactone 6-phosphate + NADPH + H+ (R02736, EC 1.1.1.363, 1.1.1.49). Catalysed by glucose-6-phosphate 1-dehydrogenase: G7Y31_06120.
D-Glucono-1,5-lactone 6-phosphate <=> 6-Phospho-D-gluconate. D-Glucono-1,5-lactone 6-phosphate + H2O <=> 6-Phospho-D-gluconate (R02035, EC 3.1.1.31). Catalysed by 6-phosphogluconolactonase: pgl (G7Y31_06130).
6-Phospho-D-gluconate <=> D-Ribulose 5-phosphate. 6-Phospho-D-gluconate + NADP+ <=> D-Ribulose 5-phosphate + CO2 + NADPH + H+ (R01528, EC 1.1.1.44). Catalysed by 6-phosphogluconate dehydrogenase: gndA (G7Y31_05700).
6-Phospho-D-gluconate <=> D-Ribulose 5-phosphate. 6-Phospho-D-gluconate + NAD+ <=> D-Ribulose 5-phosphate + CO2 + NADH + H+ (R10221, EC 1.1.1.343). Catalysed by 6-phosphogluconate dehydrogenase: gndA.
beta-D-Glucose 6-phosphate <=> D-Glucono-1,5-lactone 6-phosphate. beta-D-Glucose 6-phosphate + NAD+ <=> D-Glucono-1,5-lactone 6-phosphate + NADH + H+ (R10907, EC 1.1.1.363). Catalysed by glucose-6-phosphate 1-dehydrogenase: G7Y31_06120.
alpha-D-Glucose 6-phosphate <=> beta-D-Fructose 6-phosphate (R02740, EC 5.3.1.9). Catalysed by glucose-6-phosphate isomerase: pgi.
alpha-D-Glucose 6-phosphate <=> D-Fructose 6-phosphate (R13199, EC 5.3.1.9). Catalysed by glucose-6-phosphate isomerase: pgi.
D-Glucose 1-phosphate <=> D-Glucose 6-phosphate (R08639, EC 5.4.2.2). Catalysed by phosphoglucomutase: G7Y31_10025.
D-Glucose 6-phosphate <=> D-Glucose. ATP + D-Glucose <=> ADP + D-Glucose 6-phosphate (R00299, EC 2.7.1.2). Catalysed by glucokinase: G7Y31_02120, G7Y31_08130.
D-Glucose 6-phosphate <=> D-Fructose 6-phosphate (R00771, EC 5.3.1.9). Catalysed by glucose-6-phosphate isomerase: pgi.
1D-myo-Inositol 3-phosphate <=> myo-Inositol. 1D-myo-Inositol 3-phosphate + H2O <=> myo-Inositol + Orthophosphate (R01187, EC 3.1.3.25). Catalysed by myo-inositol-1(or 4)-monophosphatase: G7Y31_06990, G7Y31_07790.
Starch <=> D-Glucose 1-phosphate. Starch + Orthophosphate <=> Amylose + D-Glucose 1-phosphate (R02111, EC 2.4.1.1). Catalysed by glycogen phosphorylase: G7Y31_07730; 4-alpha-glucanotransferase: G7Y31_08685.
Starch <=> Maltose + Dextrin. Starch <=> Dextrin + Maltose (R02112, EC 3.2.1.1). Catalysed by maltose alpha-D-glucosyltransferase / alpha-amylase: treS (G7Y31_09185).
Maltodextrin <=> Maltose. Maltodextrin + H2O <=> Maltose (R11262, EC 3.2.1.1). Catalysed by maltose alpha-D-glucosyltransferase / alpha-amylase: treS.
L-Homoserine <=> O-Succinyl-L-homoserine. Succinyl-CoA + L-Homoserine <=> CoA + O-Succinyl-L-homoserine (R01777, EC 2.3.1.46). Catalysed by homoserine O-acetyltransferase/O-succinyltransferase: G7Y31_09450.
O-Succinyl-L-homoserine <=> Succinate + L-Cystathionine. O-Succinyl-L-homoserine + L-Cysteine <=> L-Cystathionine + Succinate (R03260, EC 2.5.1.48). Catalysed by cystathionine gamma-synthase: G7Y31_09665.
Succinate <=> Succinyl-CoA. ATP + Succinate + CoA <=> ADP + Orthophosphate + Succinyl-CoA (R00405, EC 6.2.1.5). Catalysed by succinyl-CoA synthetase alpha subunit: sucD (G7Y31_00110); succinyl-CoA synthetase beta subunit: sucC (G7Y31_00105).
Succinate <=> Fumarate. Quinone + Succinate <=> Hydroquinone + Fumarate (R02164, EC 1.3.5.1). Catalysed by succinate dehydrogenase flavoprotein subunit: G7Y31_01260; succinate dehydrogenase iron-sulfur subunit: G7Y31_01265; succinate dehydrogenase cytochrome b subunit: G7Y31_01255.
Succinate <=> Succinyl-CoA. Succinyl-CoA + Acetate <=> Acetyl-CoA + Succinate (R10343, EC 2.8.3.18). Catalysed by succinyl-CoA:acetate CoA-transferase: G7Y31_10150.
L-Threonine <=> 2-Oxobutanoate. L-Threonine <=> 2-Oxobutanoate + Ammonia (R00996, EC 4.3.1.19). Catalysed by threonine dehydratase: ilvA.
Fe-coproporphyrin III <=> Coproporphyrin III. Fe-coproporphyrin III + 2 H+ <=> Coproporphyrin III + Fe2+ (R11329, EC 4.99.1.9). Catalysed by protoporphyrin/coproporphyrin ferrochelatase: G7Y31_05970.
Aminofructose 6-phosphate <=> Iminoerythrose 4-phosphate. Aminofructose 6-phosphate + D-Ribose 5-phosphate <=> Iminoerythrose 4-phosphate + Sedoheptulose 7-phosphate (R06590, EC 2.2.1.1). Catalysed by transketolase: G7Y31_06110.
AMP <=> ADP. ATP + AMP <=> 2 ADP (R00127, EC 2.7.4.3). Catalysed by adenylate kinase: G7Y31_02370.
IMP <=> 1-(5'-Phosphoribosyl)-5-formamido-4-imidazolecarboxamide. IMP + H2O <=> 1-(5'-Phosphoribosyl)-5-formamido-4-imidazolecarboxamide (R01127, EC 3.5.4.10). Catalysed by phosphoribosylaminoimidazolecarboxamide formyltransferase / IMP cyclohydrolase: purH (G7Y31_03565).
IMP <=> Xanthosine 5'-phosphate. IMP + NAD+ + H2O <=> Xanthosine 5'-phosphate + NADH + H+ (R01130, EC 1.1.1.205). Catalysed by IMP dehydrogenase: guaB (G7Y31_02600), G7Y31_02605.
Xanthosine 5'-phosphate <=> Xanthine. Xanthosine 5'-phosphate + Diphosphate <=> Xanthine + 5-Phospho-alpha-D-ribose 1-diphosphate (R02142, EC 2.4.2.8). Catalysed by hypoxanthine phosphoribosyltransferase: hpt (G7Y31_01950).
Xanthosine <=> Xanthine. Xanthosine + H2O <=> Xanthine + D-Ribose (R02143, EC 3.2.2.1). Catalysed by purine nucleosidase: G7Y31_06035.
L-Asparagine <=> L-Aspartate. L-Asparagine + H2O <=> L-Aspartate + Ammonia (R00485, EC 3.5.1.1). Catalysed by L-asparaginase: G7Y31_07940.
Sulfate <=> Adenylyl sulfate. ATP + Sulfate <=> Diphosphate + Adenylyl sulfate (R00529, EC 2.7.7.4). Catalysed by sulfate adenylyltransferase subunit 1: G7Y31_10765; sulfate adenylyltransferase subunit 2: G7Y31_10770.
L-Asparagine <=> L-Aspartate. ATP + L-Aspartate + L-Glutamine + H2O <=> AMP + Diphosphate + L-Asparagine + L-Glutamate (R00578, EC 6.3.5.4). Catalysed by asparagine synthase (glutamine-hydrolysing): asnB (G7Y31_08175).
(S)-Lactate <=> Pyruvate. (S)-Lactate + NAD+ <=> Pyruvate + NADH + H+ (R00703, EC 1.1.1.27). Catalysed by L-lactate dehydrogenase: G7Y31_11150.
Ethanol <=> Acetaldehyde. Ethanol + NADP+ <=> Acetaldehyde + NADPH + H+ (R00746, EC 1.1.1.2). Catalysed by alcohol dehydrogenase (NADP+): G7Y31_04950.
5-Phosphoribosylamine <=> 5-Phospho-alpha-D-ribose 1-diphosphate. 5-Phosphoribosylamine + Diphosphate + L-Glutamate <=> L-Glutamine + 5-Phospho-alpha-D-ribose 1-diphosphate + H2O (R01072, EC 2.4.2.14). Catalysed by amidophosphoribosyltransferase: G7Y31_10240.
L-Leucine <=> 4-Methyl-2-oxopentanoate. L-Leucine + 2-Oxoglutarate <=> 4-Methyl-2-oxopentanoate + L-Glutamate (R01090, EC 2.6.1.42). Catalysed by branched-chain amino acid aminotransferase: G7Y31_08195.
Butanoyl-CoA <=> Crotonoyl-CoA. Butanoyl-CoA + FAD <=> FADH2 + Crotonoyl-CoA (R01175, EC 1.3.3.6). Catalysed by acyl-CoA oxidase: G7Y31_10270.
beta-D-Glucose <=> beta-D-Glucose 6-phosphate. ATP + beta-D-Glucose <=> ADP + beta-D-Glucose 6-phosphate (R01600, EC 2.7.1.2). Catalysed by glucokinase: G7Y31_02120, G7Y31_08130.
beta-D-Glucose <=> beta-D-Glucose 6-phosphate. Polyphosphate + beta-D-Glucose <=> Polyphosphate + beta-D-Glucose 6-phosphate (R02187, EC 2.7.1.63). Catalysed by polyphosphate glucokinase: G7Y31_06995.
Apo-[acyl-carrier protein] <=> Acyl-carrier protein. CoA + Apo-[acyl-carrier protein] <=> Adenosine 3',5'-bisphosphate + Acyl-carrier protein (R01625, EC 2.7.8.7). Catalysed by holo-[acyl-carrier protein] synthase: G7Y31_09835; enterobactin synthetase component D / holo-[acyl-carrier protein] synthase: G7Y31_07370.
alpha-D-Glucose <=> alpha-D-Glucose 6-phosphate. ATP + alpha-D-Glucose <=> ADP + alpha-D-Glucose 6-phosphate (R01786, EC 2.7.1.2). Catalysed by glucokinase: G7Y31_02120, G7Y31_08130.
alpha-D-Glucose <=> alpha-D-Glucose 6-phosphate. Polyphosphate + alpha-D-Glucose <=> Polyphosphate + alpha-D-Glucose 6-phosphate (R02189, EC 2.7.1.63). Catalysed by polyphosphate glucokinase: G7Y31_06995.
N-Acetylornithine <=> N-Acetyl-L-glutamate 5-semialdehyde. N-Acetylornithine + 2-Oxoglutarate <=> N-Acetyl-L-glutamate 5-semialdehyde + L-Glutamate (R02283, EC 2.6.1.11). Catalysed by acetylornithine/N-succinyldiaminopimelate aminotransferase: G7Y31_05430.
(S)-3-Hydroxybutanoyl-CoA <=> Crotonoyl-CoA. (S)-3-Hydroxybutanoyl-CoA <=> Crotonoyl-CoA + H2O (R03026, EC 4.2.1.17). Catalysed by enoyl-CoA hydratase: G7Y31_03820.
5-Phosphoribosylamine <=> 5'-Phosphoribosylglycinamide. ATP + 5-Phosphoribosylamine + Glycine <=> ADP + Orthophosphate + 5'-Phosphoribosylglycinamide (R04144, EC 6.3.4.13). Catalysed by phosphoribosylamine---glycine ligase: purD (G7Y31_10400).
5'-Phosphoribosylglycinamide <=> 5'-Phosphoribosyl-N-formylglycinamide. 10-Formyltetrahydrofolate + 5'-Phosphoribosylglycinamide <=> Tetrahydrofolate + 5'-Phosphoribosyl-N-formylglycinamide (R04325, EC 2.1.2.2). Catalysed by phosphoribosylglycinamide formyltransferase 1: G7Y31_03560.
5'-Phosphoribosyl-N-formylglycinamide <=> 2-(Formamido)-N1-(5'-phosphoribosyl)acetamidine. ATP + 5'-Phosphoribosyl-N-formylglycinamide + L-Glutamine + H2O <=> ADP + Orthophosphate + 2-(Formamido)-N1-(5'-phosphoribosyl)acetamidine + L-Glutamate (R04463, EC 6.3.5.3). Catalysed by phosphoribosylformylglycinamidine synthase subunit PurS: purS (G7Y31_10295); phosphoribosylformylglycinamidine synthase subunit PurQ / glutaminase: purQ; phosphoribosylformylglycinamidine synthase subunit PurL: purL (G7Y31_10285).
2-(Formamido)-N1-(5'-phosphoribosyl)acetamidine <=> Aminoimidazole ribotide. ATP + 2-(Formamido)-N1-(5'-phosphoribosyl)acetamidine <=> ADP + Orthophosphate + Aminoimidazole ribotide (R04208, EC 6.3.3.1). Catalysed by phosphoribosylformylglycinamidine cyclo-ligase: G7Y31_10235.
Aminoimidazole ribotide <=> 5-Carboxyamino-1-(5-phospho-D-ribosyl)imidazole. ATP + Aminoimidazole ribotide + HCO3- <=> ADP + Orthophosphate + 5-Carboxyamino-1-(5-phospho-D-ribosyl)imidazole (R07404, EC 6.3.4.18). Catalysed by 5-(carboxyamino)imidazole ribonucleotide synthase: G7Y31_09150.
5-Carboxyamino-1-(5-phospho-D-ribosyl)imidazole <=> 1-(5-Phospho-D-ribosyl)-5-amino-4-imidazolecarboxylate (R07405, EC 5.4.99.18). Catalysed by 5-(carboxyamino)imidazole ribonucleotide mutase: purE (G7Y31_09145).
1-(5-Phospho-D-ribosyl)-5-amino-4-imidazolecarboxylate <=> 1-(5'-Phosphoribosyl)-5-amino-4-(N-succinocarboxamide)-imidazole. ATP + 1-(5-Phospho-D-ribosyl)-5-amino-4-imidazolecarboxylate + L-Aspartate <=> ADP + Orthophosphate + 1-(5'-Phosphoribosyl)-5-amino-4-(N-succinocarboxamide)-imidazole (R04591, EC 6.3.2.6). Catalysed by phosphoribosylaminoimidazole-succinocarboxamide synthase: G7Y31_10315.
1-(5'-Phosphoribosyl)-5-amino-4-(N-succinocarboxamide)-imidazole <=> 1-(5'-Phosphoribosyl)-5-amino-4-imidazolecarboxamide. 1-(5'-Phosphoribosyl)-5-amino-4-(N-succinocarboxamide)-imidazole <=> Fumarate + 1-(5'-Phosphoribosyl)-5-amino-4-imidazolecarboxamide (R04559, EC 4.3.2.2). Catalysed by adenylosuccinate lyase: G7Y31_10320.
1-(5'-Phosphoribosyl)-5-amino-4-imidazolecarboxamide <=> 1-(5'-Phosphoribosyl)-5-formamido-4-imidazolecarboxamide. 10-Formyltetrahydrofolate + 1-(5'-Phosphoribosyl)-5-amino-4-imidazolecarboxamide <=> Tetrahydrofolate + 1-(5'-Phosphoribosyl)-5-formamido-4-imidazolecarboxamide (R04560, EC 2.1.2.3). Catalysed by phosphoribosylaminoimidazolecarboxamide formyltransferase / IMP cyclohydrolase: purH.
5'-Phosphoribosylglycinamide <=> 5'-Phosphoribosyl-N-formylglycinamide. Formate + ATP + 5'-Phosphoribosylglycinamide <=> ADP + Orthophosphate + 5'-Phosphoribosyl-N-formylglycinamide (R06974, EC 6.3.1.21). Catalysed by phosphoribosylglycinamide formyltransferase 2: G7Y31_10610.
(2S,3S)-3-Hydroxy-2-methylbutanoyl-CoA <=> 2-Methylbut-2-enoyl-CoA. (2S,3S)-3-Hydroxy-2-methylbutanoyl-CoA <=> 2-Methylbut-2-enoyl-CoA + H2O (R04204, EC 4.2.1.17). Catalysed by enoyl-CoA hydratase: G7Y31_03820.
2-Octaprenyl-6-methoxy-1,4-benzoquinone <=> 2-Octaprenyl-3-methyl-6-methoxy-1,4-benzoquinone. 2-Octaprenyl-6-methoxy-1,4-benzoquinone + S-Adenosyl-L-methionine <=> 2-Octaprenyl-3-methyl-6-methoxy-1,4-benzoquinone + S-Adenosyl-L-homocysteine (R04990). Catalysed by demethylmenaquinone methyltransferase / 2-methoxy-6-polyprenyl-1,4-benzoquinol methylase: G7Y31_01630.
Very-long-chain acyl-CoA <=> Very-long-chain alpha-carboxyacyl-CoA. ATP + Very-long-chain acyl-CoA + HCO3- <=> ADP + Orthophosphate + Very-long-chain alpha-carboxyacyl-CoA (R13256, EC 6.4.1.-). Catalysed by acetyl-CoA/propionyl-CoA/long-chain acyl-CoA carboxylase, biotin carboxylase, biotin carboxyl carrier protein: G7Y31_09095, G7Y31_09235; long-chain acyl-CoA carboxylase carboxyl transferase subunit: G7Y31_10980; propionyl-CoA/long-chain acyl-CoA carboxylase carboxyl transferase subunit: G7Y31_09195, G7Y31_09205; acyl-CoA carboxylase epsilon subunit: G7Y31_09210.
Meromycolic acid <=> Meromycoloyl-[acp Pks13]. ATP + Meromycolic acid + Acyl-carrier protein <=> AMP + Diphosphate + Meromycoloyl-[acp Pks13] (R13274, EC 6.2.1.-). Catalysed by fatty acyl-AMP ligase FadD32: G7Y31_10990.
Trehalose mycolic-beta-ketoester <=> Trehalose monomycolate. Trehalose monomycolate + NADP+ <=> Trehalose mycolic-beta-ketoester + NADPH + H+ (R13276). Catalysed by mycolic acid reductase: G7Y31_09735.
Links Sinigrin and Sinigrin-6-phosphate. Sinigrin + Protein N(pi)-phospho-L-histidine <=> Sinigrin-6-phosphate + Protein histidine (R13791, EC 2.7.1.-). Catalysed by beta-glucoside PTS system EIICBA component: G7Y31_05340.
UDP-glucose <=> D-Glucose 1-phosphate. UTP + D-Glucose 1-phosphate <=> Diphosphate + UDP-glucose (R00289, EC 2.7.7.9). Catalysed by UTP--glucose-1-phosphate uridylyltransferase: G7Y31_03650.
Sucrose <=> D-Fructose. Sucrose + H2O <=> D-Fructose + D-Glucose (R00801, EC 3.2.1.26). Catalysed by beta-fructofuranosidase: G7Y31_02280, G7Y31_04350.
UDP-glucose <=> alpha,alpha'-Trehalose 6-phosphate. UDP-glucose + alpha-D-Glucose 6-phosphate <=> UDP + alpha,alpha'-Trehalose 6-phosphate (R02737, EC 2.4.1.15). Catalysed by trehalose 6-phosphate synthase: G7Y31_01845.
alpha,alpha'-Trehalose 6-phosphate <=> alpha,alpha-Trehalose. alpha,alpha'-Trehalose 6-phosphate + H2O <=> alpha,alpha-Trehalose + Orthophosphate (R02778, EC 3.1.3.12). Catalysed by trehalose 6-phosphate phosphatase: otsB (G7Y31_01835).
Enzyme N6-(dihydrolipoyl)lysine + NAD+ <=> Enzyme N6-(lipoyl)lysine + NADH + H+ (R07618, EC 1.8.1.4). Catalysed by dihydrolipoyl dehydrogenase: lpdA.
Sinigrin-6-phosphate + H2O <=> Allyl isothiocyanate + Sulfate + D-Glucose 6-phosphate (R13792, EC 3.2.1.86). Catalysed by 6-phospho-beta-glucosidase: G7Y31_09190.

Other genes on the map
G7Y31_00815: L-tyrosine/L-tryptophan isonitrile synthase family protein [K22952; EC 4.1.99.24]

Modules complete in this genome
Valine/isoleucine biosynthesis, pyruvate => valine / 2-oxobutanoate => isoleucine (M00019)
Cysteine biosynthesis, serine => cysteine (M00021)
Tryptophan biosynthesis, chorismate => tryptophan (M00023)
C10-C20 isoprenoid biosynthesis, bacteria (M00364)
C10-C20 isoprenoid biosynthesis, archaea (M00365)
Histidine biosynthesis, PRPP => histidine (M00026)
Threonine biosynthesis, aspartate => homoserine => threonine (M00018)
C5 isoprenoid biosynthesis, non-mevalonate pathway (M00096)
Leucine biosynthesis, 2-oxoisovalerate => 2-oxoisocaproate (M00432)
dTDP-L-Rha biosynthesis, Glc-1P => dTDP-L-Rha (M00793)

Related pathways
Glycolysis / Gluconeogenesis; Citrate cycle (TCA cycle); Pentose phosphate pathway; Ubiquinone and other terpenoid-quinone biosynthesis; Arginine biosynthesis; Purine metabolism; Alanine, aspartate and glutamate metabolism; Glycine, serine and threonine metabolism; Monobactam biosynthesis; Cysteine and methionine metabolism; Valine, leucine and isoleucine degradation; Valine, leucine and isoleucine biosynthesis; Lysine biosynthesis; Carbapenem biosynthesis; Histidine metabolism; Tryptophan metabolism; Phenylalanine, tyrosine and tryptophan biosynthesis; Novobiocin biosynthesis; Cyanoamino acid metabolism; Starch and sucrose metabolism; Streptomycin biosynthesis; Polyketide sugar unit biosynthesis; Acarbose and validamycin biosynthesis; Glycerophospholipid metabolism; alpha-Linolenic acid metabolism; Glyoxylate and dicarboxylate metabolism; Butanoate metabolism; Riboflavin metabolism; Pantothenate and CoA biosynthesis; Porphyrin metabolism; Terpenoid backbone biosynthesis
